Organism: Homo sapiens

## Pathways
Cardiolipin Biosynthesis CL(i-13:0/a-25:0/a-17:0/a-13:0) (SMP56615); Cardiolipin Biosynthesis CL(i-13:0/a-25:0/a-17:0/a-15:0) (SMP56616); Cardiolipin Biosynthesis CL(i-13:0/a-25:0/a-17:0/a-17:0) (SMP56617); Cardiolipin Biosynthesis CL(i-13:0/a-25:0/a-17:0/a-21:0) (SMP56618); Cardiolipin Biosynthesis CL(i-13:0/a-25:0/a-17:0/a-25:0) (SMP56619); Cardiolipin Biosynthesis CL(i-13:0/a-25:0/a-17:0/i-12:0) (SMP56620); Cardiolipin Biosynthesis CL(i-13:0/a-25:0/a-17:0/i-13:0) (SMP56621); Cardiolipin Biosynthesis CL(i-13:0/a-25:0/a-17:0/i-14:0) (SMP56622); Cardiolipin Biosynthesis CL(i-13:0/a-25:0/a-17:0/i-15:0) (SMP56623); Cardiolipin Biosynthesis CL(i-13:0/a-25:0/a-17:0/i-16:0) (SMP56624); Cardiolipin Biosynthesis CL(i-13:0/a-25:0/a-17:0/i-17:0) (SMP56625); Cardiolipin Biosynthesis CL(i-13:0/a-25:0/a-17:0/i-18:0) (SMP56626); Cardiolipin Biosynthesis CL(i-13:0/a-25:0/a-17:0/i-19:0) (SMP56627); Cardiolipin Biosynthesis CL(i-13:0/a-25:0/a-17:0/i-20:0) (SMP56628); Cardiolipin Biosynthesis CL(i-13:0/a-25:0/a-17:0/i-21:0) (SMP56629); Cardiolipin Biosynthesis CL(i-13:0/a-25:0/a-17:0/i-22:0) (SMP56630); Cardiolipin Biosynthesis CL(i-13:0/a-25:0/a-17:0/i-24:0) (SMP56631); Cardiolipin Biosynthesis CL(i-13:0/a-25:0/a-21:0/18:2(9Z,11Z)) (SMP56632); Cardiolipin Biosynthesis CL(i-13:0/a-25:0/a-21:0/a-15:0) (SMP56633); Cardiolipin Biosynthesis CL(i-13:0/a-25:0/a-21:0/a-17:0) (SMP56634); Cardiolipin Biosynthesis CL(i-13:0/a-25:0/a-21:0/a-21:0) (SMP56635); Cardiolipin Biosynthesis CL(i-13:0/a-25:0/a-21:0/a-25:0) (SMP56636); Cardiolipin Biosynthesis CL(i-13:0/a-25:0/a-21:0/i-12:0) (SMP56637); Cardiolipin Biosynthesis CL(i-13:0/a-25:0/a-21:0/i-13:0) (SMP56638); Cardiolipin Biosynthesis CL(i-13:0/a-25:0/a-21:0/i-14:0) (SMP56639); Cardiolipin Biosynthesis CL(i-13:0/a-25:0/a-21:0/i-15:0) (SMP56640); Cardiolipin Biosynthesis CL(i-13:0/a-25:0/a-21:0/i-16:0) (SMP56641); Cardiolipin Biosynthesis CL(i-13:0/a-25:0/a-21:0/i-17:0) (SMP56642); Cardiolipin Biosynthesis CL(i-13:0/a-25:0/a-21:0/i-18:0) (SMP56643); Cardiolipin Biosynthesis CL(i-13:0/a-25:0/a-21:0/i-19:0) (SMP56644); Cardiolipin Biosynthesis CL(i-13:0/a-25:0/a-21:0/i-20:0) (SMP56645); Cardiolipin Biosynthesis CL(i-13:0/a-25:0/a-21:0/i-21:0) (SMP56646); Cardiolipin Biosynthesis CL(i-13:0/a-25:0/a-21:0/i-22:0) (SMP56647); Cardiolipin Biosynthesis CL(i-13:0/a-25:0/a-21:0/i-24:0) (SMP56648); Cardiolipin Biosynthesis CL(i-13:0/a-25:0/a-25:0/18:2(9Z,11Z)) (SMP56649); Cardiolipin Biosynthesis CL(i-13:0/a-25:0/a-25:0/a-13:0) (SMP56650); Cardiolipin Biosynthesis CL(i-13:0/a-25:0/a-25:0/a-15:0) (SMP56651); Cardiolipin Biosynthesis CL(i-13:0/a-25:0/a-25:0/a-17:0) (SMP56652); Cardiolipin Biosynthesis CL(i-13:0/a-25:0/a-25:0/a-21:0) (SMP56653); Cardiolipin Biosynthesis CL(i-13:0/a-25:0/a-25:0/a-25:0) (SMP56654); Cardiolipin Biosynthesis CL(i-13:0/a-25:0/a-25:0/i-12:0) (SMP56655); Cardiolipin Biosynthesis CL(i-13:0/a-25:0/a-25:0/i-13:0) (SMP56656); Cardiolipin Biosynthesis CL(i-13:0/a-25:0/a-25:0/i-14:0) (SMP56657); Cardiolipin Biosynthesis CL(i-13:0/a-25:0/a-25:0/i-15:0) (SMP56658); Cardiolipin Biosynthesis CL(i-13:0/a-25:0/a-25:0/i-16:0) (SMP56659); Cardiolipin Biosynthesis CL(i-13:0/a-25:0/a-25:0/i-17:0) (SMP56660); Cardiolipin Biosynthesis CL(i-13:0/a-25:0/a-25:0/i-18:0) (SMP56663); Cardiolipin Biosynthesis CL(i-13:0/a-25:0/a-25:0/i-19:0) (SMP56664); Cardiolipin Biosynthesis CL(i-13:0/a-25:0/a-25:0/i-20:0) (SMP56665); Cardiolipin Biosynthesis CL(i-13:0/a-25:0/a-25:0/i-21:0) (SMP56666); Cardiolipin Biosynthesis CL(i-13:0/a-25:0/a-25:0/i-22:0) (SMP56667); Cardiolipin Biosynthesis CL(i-13:0/a-25:0/a-25:0/i-24:0) (SMP56668); Cardiolipin Biosynthesis CL(i-13:0/a-25:0/i-12:0/18:2(9Z,11Z)) (SMP56669); Cardiolipin Biosynthesis CL(i-13:0/a-25:0/i-12:0/a-13:0) (SMP56670); Cardiolipin Biosynthesis CL(i-13:0/a-25:0/i-12:0/a-15:0) (SMP56671); Cardiolipin Biosynthesis CL(i-13:0/a-25:0/i-12:0/a-17:0) (SMP56672); Cardiolipin Biosynthesis CL(i-13:0/a-25:0/i-12:0/a-21:0) (SMP56673); Cardiolipin Biosynthesis CL(i-13:0/a-25:0/i-12:0/a-25:0) (SMP56674); Cardiolipin Biosynthesis CL(i-13:0/a-25:0/i-12:0/i-12:0) (SMP56675); Cardiolipin Biosynthesis CL(i-13:0/a-25:0/i-12:0/i-13:0) (SMP56676); Cardiolipin Biosynthesis CL(i-13:0/a-25:0/i-12:0/i-14:0) (SMP56677); Cardiolipin Biosynthesis CL(i-13:0/a-25:0/i-12:0/i-15:0) (SMP56678); Cardiolipin Biosynthesis CL(i-13:0/a-25:0/i-12:0/i-16:0) (SMP56679); Cardiolipin Biosynthesis CL(i-13:0/a-25:0/i-12:0/i-17:0) (SMP56680); Cardiolipin Biosynthesis CL(i-13:0/a-25:0/i-12:0/i-18:0) (SMP56681); Cardiolipin Biosynthesis CL(i-13:0/a-25:0/i-12:0/i-19:0) (SMP56682); Cardiolipin Biosynthesis CL(i-13:0/a-25:0/i-12:0/i-20:0) (SMP56683); Cardiolipin Biosynthesis CL(i-13:0/a-25:0/i-12:0/i-21:0) (SMP56684); Cardiolipin Biosynthesis CL(i-13:0/a-25:0/i-12:0/i-22:0) (SMP56685); Cardiolipin Biosynthesis CL(i-13:0/a-25:0/i-12:0/i-24:0) (SMP56686); Cardiolipin Biosynthesis CL(i-13:0/a-25:0/i-13:0/18:2(9Z,11Z)) (SMP56687); Cardiolipin Biosynthesis CL(i-13:0/a-25:0/i-13:0/a-13:0) (SMP56688); Cardiolipin Biosynthesis CL(i-13:0/a-25:0/i-13:0/a-15:0) (SMP56689); Cardiolipin Biosynthesis CL(i-13:0/a-25:0/i-13:0/a-17:0) (SMP56690); Cardiolipin Biosynthesis CL(i-13:0/a-25:0/i-13:0/a-21:0) (SMP56691); Cardiolipin Biosynthesis CL(i-13:0/a-25:0/i-13:0/a-25:0) (SMP56692); Cardiolipin Biosynthesis CL(i-13:0/a-25:0/i-13:0/i-12:0) (SMP56693); Cardiolipin Biosynthesis CL(i-13:0/a-25:0/i-13:0/i-13:0) (SMP56694); Cardiolipin Biosynthesis CL(i-13:0/a-25:0/i-13:0/i-14:0) (SMP56695); Cardiolipin Biosynthesis CL(i-13:0/a-25:0/i-13:0/i-15:0) (SMP56696); Cardiolipin Biosynthesis CL(i-13:0/a-25:0/i-13:0/i-16:0) (SMP56697); Cardiolipin Biosynthesis CL(i-13:0/a-25:0/i-13:0/i-17:0) (SMP56698); Cardiolipin Biosynthesis CL(i-13:0/a-25:0/i-13:0/i-18:0) (SMP56699); Cardiolipin Biosynthesis CL(i-13:0/a-25:0/i-13:0/i-19:0) (SMP56700); Cardiolipin Biosynthesis CL(i-13:0/a-25:0/i-13:0/i-20:0) (SMP56701); Cardiolipin Biosynthesis CL(i-13:0/a-25:0/i-13:0/i-21:0) (SMP56702); Cardiolipin Biosynthesis CL(i-13:0/a-25:0/i-13:0/i-22:0) (SMP56703); Cardiolipin Biosynthesis CL(i-13:0/a-25:0/i-13:0/i-24:0) (SMP56704); Cardiolipin Biosynthesis CL(i-13:0/a-25:0/i-14:0/18:2(9Z,11Z)) (SMP56705); Cardiolipin Biosynthesis CL(i-13:0/a-25:0/i-14:0/a-13:0) (SMP56706); Cardiolipin Biosynthesis CL(i-13:0/a-25:0/i-14:0/a-15:0) (SMP56707); Cardiolipin Biosynthesis CL(i-13:0/a-25:0/i-14:0/a-17:0) (SMP56708); Cardiolipin Biosynthesis CL(i-13:0/a-25:0/i-14:0/a-21:0) (SMP56709); Cardiolipin Biosynthesis CL(i-13:0/a-25:0/i-14:0/a-25:0) (SMP56710); Cardiolipin Biosynthesis CL(i-13:0/a-25:0/i-14:0/i-12:0) (SMP56711); Cardiolipin Biosynthesis CL(i-13:0/a-25:0/i-14:0/i-13:0) (SMP56712); Cardiolipin Biosynthesis CL(i-13:0/a-25:0/i-14:0/i-14:0) (SMP56713); Cardiolipin Biosynthesis CL(i-13:0/a-25:0/i-14:0/i-15:0) (SMP56714); Cardiolipin Biosynthesis CL(i-13:0/a-25:0/i-14:0/i-16:0) (SMP56715); Cardiolipin Biosynthesis CL(i-13:0/a-25:0/i-14:0/i-17:0) (SMP56716); Cardiolipin Biosynthesis CL(i-13:0/a-25:0/i-14:0/i-18:0) (SMP56717); Cardiolipin Biosynthesis CL(i-13:0/a-25:0/i-14:0/i-19:0) (SMP56718); Cardiolipin Biosynthesis CL(i-13:0/a-25:0/i-14:0/i-20:0) (SMP56719); Cardiolipin Biosynthesis CL(i-13:0/a-25:0/i-14:0/i-21:0) (SMP56720); Cardiolipin Biosynthesis CL(i-13:0/a-25:0/i-14:0/i-22:0) (SMP56721); Cardiolipin Biosynthesis CL(i-13:0/a-25:0/i-14:0/i-24:0) (SMP56722); Cardiolipin Biosynthesis CL(i-13:0/a-25:0/i-15:0/18:2(9Z,11Z)) (SMP56723); Cardiolipin Biosynthesis CL(i-13:0/a-25:0/i-15:0/a-13:0) (SMP56724); Cardiolipin Biosynthesis CL(i-13:0/a-25:0/i-15:0/a-15:0) (SMP56725); Cardiolipin Biosynthesis CL(i-13:0/a-25:0/i-15:0/a-17:0) (SMP56726); Cardiolipin Biosynthesis CL(i-13:0/a-25:0/i-15:0/a-21:0) (SMP56727); Cardiolipin Biosynthesis CL(i-13:0/a-25:0/i-15:0/a-25:0) (SMP56728); Cardiolipin Biosynthesis CL(i-13:0/a-25:0/i-15:0/i-12:0) (SMP56729); Cardiolipin Biosynthesis CL(i-13:0/a-25:0/i-15:0/i-13:0) (SMP56730); Cardiolipin Biosynthesis CL(i-13:0/a-25:0/i-15:0/i-14:0) (SMP56731); Cardiolipin Biosynthesis CL(i-13:0/a-25:0/i-15:0/i-15:0) (SMP56732); Cardiolipin Biosynthesis CL(i-13:0/a-25:0/i-15:0/i-16:0) (SMP56733); Cardiolipin Biosynthesis CL(i-13:0/a-25:0/i-15:0/i-17:0) (SMP56734); Cardiolipin Biosynthesis CL(i-13:0/a-25:0/i-15:0/i-18:0) (SMP56735); Cardiolipin Biosynthesis CL(i-13:0/a-25:0/i-15:0/i-19:0) (SMP56736); Cardiolipin Biosynthesis CL(i-13:0/a-25:0/i-15:0/i-20:0) (SMP56737); Cardiolipin Biosynthesis CL(i-13:0/a-25:0/i-15:0/i-21:0) (SMP56738); Cardiolipin Biosynthesis CL(i-13:0/a-25:0/i-15:0/i-22:0) (SMP56739); Cardiolipin Biosynthesis CL(i-13:0/a-25:0/i-15:0/i-24:0) (SMP56740); Cardiolipin Biosynthesis CL(i-13:0/a-25:0/i-16:0/18:2(9Z,11Z)) (SMP56741); Cardiolipin Biosynthesis CL(i-13:0/a-25:0/i-16:0/a-13:0) (SMP56742); Cardiolipin Biosynthesis CL(i-13:0/a-25:0/i-16:0/a-15:0) (SMP56743); Cardiolipin Biosynthesis CL(i-13:0/a-25:0/i-16:0/a-17:0) (SMP56744); Cardiolipin Biosynthesis CL(i-13:0/a-25:0/i-16:0/a-21:0) (SMP56745); Cardiolipin Biosynthesis CL(i-13:0/a-25:0/i-16:0/a-25:0) (SMP56746); Cardiolipin Biosynthesis CL(i-13:0/a-25:0/i-16:0/i-12:0) (SMP56747); Cardiolipin Biosynthesis CL(i-13:0/a-25:0/i-16:0/i-13:0) (SMP56748); Cardiolipin Biosynthesis CL(i-13:0/a-25:0/i-16:0/i-14:0) (SMP56749); Cardiolipin Biosynthesis CL(i-13:0/a-25:0/i-16:0/i-15:0) (SMP56750); Cardiolipin Biosynthesis CL(i-13:0/a-25:0/i-16:0/i-16:0) (SMP56751); Cardiolipin Biosynthesis CL(i-13:0/a-25:0/i-16:0/i-17:0) (SMP56752); Cardiolipin Biosynthesis CL(i-13:0/a-25:0/i-16:0/i-18:0) (SMP56753); Cardiolipin Biosynthesis CL(i-13:0/a-25:0/i-16:0/i-19:0) (SMP56754); Cardiolipin Biosynthesis CL(i-13:0/a-25:0/i-16:0/i-20:0) (SMP56755); Cardiolipin Biosynthesis CL(i-13:0/a-25:0/i-16:0/i-21:0) (SMP56756); Cardiolipin Biosynthesis CL(i-13:0/a-25:0/i-16:0/i-22:0) (SMP56757); Cardiolipin Biosynthesis CL(i-13:0/a-25:0/i-16:0/i-24:0) (SMP56758); Cardiolipin Biosynthesis CL(i-13:0/a-25:0/i-17:0/18:2(9Z,11Z)) (SMP56759); Cardiolipin Biosynthesis CL(i-13:0/a-25:0/i-17:0/a-13:0) (SMP56760); Cardiolipin Biosynthesis CL(i-13:0/a-25:0/i-17:0/a-15:0) (SMP56761); Cardiolipin Biosynthesis CL(i-13:0/a-25:0/i-17:0/a-17:0) (SMP56762); Cardiolipin Biosynthesis CL(i-13:0/a-25:0/i-17:0/a-21:0) (SMP56763); Cardiolipin Biosynthesis CL(i-13:0/a-25:0/i-17:0/a-25:0) (SMP56764); Cardiolipin Biosynthesis CL(i-13:0/a-25:0/i-17:0/i-12:0) (SMP56765); Cardiolipin Biosynthesis CL(i-13:0/a-25:0/i-17:0/i-13:0) (SMP56766); Cardiolipin Biosynthesis CL(i-13:0/a-25:0/i-17:0/i-15:0) (SMP56767); Cardiolipin Biosynthesis CL(i-13:0/a-25:0/i-17:0/i-16:0) (SMP56768); Cardiolipin Biosynthesis CL(i-13:0/a-25:0/i-17:0/i-17:0) (SMP56769); Cardiolipin Biosynthesis CL(i-13:0/a-25:0/i-17:0/i-18:0) (SMP56770); Cardiolipin Biosynthesis CL(i-13:0/a-25:0/i-17:0/i-19:0) (SMP56771); Cardiolipin Biosynthesis CL(i-13:0/a-25:0/i-17:0/i-20:0) (SMP56772); Cardiolipin Biosynthesis CL(i-13:0/a-25:0/i-17:0/i-21:0) (SMP56773); Cardiolipin Biosynthesis CL(i-13:0/a-25:0/i-17:0/i-22:0) (SMP56774); Cardiolipin Biosynthesis CL(i-13:0/a-25:0/i-17:0/i-24:0) (SMP56775); Cardiolipin Biosynthesis CL(i-13:0/a-25:0/i-18:0/18:2(9Z,11Z)) (SMP56776); Cardiolipin Biosynthesis CL(i-13:0/a-25:0/i-18:0/a-13:0) (SMP56777); Cardiolipin Biosynthesis CL(i-13:0/a-25:0/i-18:0/a-15:0) (SMP56778); Cardiolipin Biosynthesis CL(i-13:0/a-25:0/i-18:0/a-17:0) (SMP56779); Cardiolipin Biosynthesis CL(i-13:0/a-25:0/i-18:0/a-21:0) (SMP56780); Cardiolipin Biosynthesis CL(i-13:0/a-25:0/i-18:0/a-25:0) (SMP56781); Cardiolipin Biosynthesis CL(i-13:0/a-25:0/i-18:0/i-12:0) (SMP56782); Cardiolipin Biosynthesis CL(i-13:0/a-25:0/i-18:0/i-13:0) (SMP56783); Cardiolipin Biosynthesis CL(i-13:0/a-25:0/i-18:0/i-14:0) (SMP56784); Cardiolipin Biosynthesis CL(i-13:0/a-25:0/i-18:0/i-15:0) (SMP56785); Cardiolipin Biosynthesis CL(i-13:0/a-25:0/i-18:0/i-16:0) (SMP56786); Cardiolipin Biosynthesis CL(i-13:0/a-25:0/i-18:0/i-17:0) (SMP56787); Cardiolipin Biosynthesis CL(i-13:0/a-25:0/i-18:0/i-18:0) (SMP56788); Cardiolipin Biosynthesis CL(i-13:0/a-25:0/i-18:0/i-19:0) (SMP56789); Cardiolipin Biosynthesis CL(i-13:0/a-25:0/i-18:0/i-20:0) (SMP56790); Cardiolipin Biosynthesis CL(i-13:0/a-25:0/i-18:0/i-21:0) (SMP56791); Cardiolipin Biosynthesis CL(i-13:0/a-25:0/i-18:0/i-22:0) (SMP56792); Cardiolipin Biosynthesis CL(i-13:0/a-25:0/i-18:0/i-24:0) (SMP56793); Cardiolipin Biosynthesis CL(i-13:0/a-25:0/i-19:0/18:2(9Z,11Z)) (SMP56794); Cardiolipin Biosynthesis CL(i-13:0/a-25:0/i-19:0/a-13:0) (SMP56795); Cardiolipin Biosynthesis CL(i-13:0/a-25:0/i-19:0/a-15:0) (SMP56796); Cardiolipin Biosynthesis CL(i-13:0/a-25:0/i-19:0/a-17:0) (SMP56797); Cardiolipin Biosynthesis CL(i-13:0/a-25:0/i-19:0/a-21:0) (SMP56798); Cardiolipin Biosynthesis CL(i-13:0/a-25:0/i-19:0/a-25:0) (SMP56799); Cardiolipin Biosynthesis CL(i-13:0/a-25:0/i-19:0/i-12:0) (SMP56800); Cardiolipin Biosynthesis CL(i-13:0/a-25:0/i-19:0/i-13:0) (SMP56801); Cardiolipin Biosynthesis CL(i-13:0/a-25:0/i-19:0/i-14:0) (SMP56802); Cardiolipin Biosynthesis CL(i-13:0/a-25:0/i-19:0/i-15:0) (SMP56803); Cardiolipin Biosynthesis CL(i-13:0/a-25:0/i-19:0/i-16:0) (SMP56804); Cardiolipin Biosynthesis CL(i-13:0/a-25:0/i-19:0/i-17:0) (SMP56805); Cardiolipin Biosynthesis CL(i-13:0/a-25:0/i-19:0/i-18:0) (SMP56806); Cardiolipin Biosynthesis CL(i-13:0/a-25:0/i-19:0/i-19:0) (SMP56807); Cardiolipin Biosynthesis CL(i-13:0/a-25:0/i-19:0/i-20:0) (SMP56808); Cardiolipin Biosynthesis CL(i-13:0/a-25:0/i-19:0/i-21:0) (SMP56809); Cardiolipin Biosynthesis CL(i-13:0/a-25:0/i-19:0/i-22:0) (SMP56810); Cardiolipin Biosynthesis CL(i-13:0/a-25:0/i-19:0/i-24:0) (SMP56812); Cardiolipin Biosynthesis CL(i-13:0/a-25:0/i-20:0/18:2(9Z,11Z)) (SMP56813); Cardiolipin Biosynthesis CL(i-13:0/a-25:0/i-20:0/a-13:0) (SMP56814); Cardiolipin Biosynthesis CL(i-13:0/a-25:0/i-20:0/a-15:0) (SMP56815); Cardiolipin Biosynthesis CL(i-13:0/a-25:0/i-20:0/a-17:0) (SMP56816); Cardiolipin Biosynthesis CL(i-13:0/a-25:0/i-20:0/a-21:0) (SMP56817); Cardiolipin Biosynthesis CL(i-13:0/a-25:0/i-20:0/a-25:0) (SMP56818); Cardiolipin Biosynthesis CL(i-13:0/a-25:0/i-20:0/i-12:0) (SMP56819); Cardiolipin Biosynthesis CL(i-13:0/a-25:0/i-20:0/i-13:0) (SMP56820); Cardiolipin Biosynthesis CL(i-13:0/a-25:0/i-20:0/i-14:0) (SMP56821); Cardiolipin Biosynthesis CL(i-13:0/a-25:0/i-20:0/i-15:0) (SMP56822); Cardiolipin Biosynthesis CL(i-13:0/a-25:0/i-20:0/i-16:0) (SMP56823); Cardiolipin Biosynthesis CL(i-13:0/a-25:0/i-20:0/i-17:0) (SMP56824); Cardiolipin Biosynthesis CL(i-13:0/a-25:0/i-20:0/i-18:0) (SMP56825); Cardiolipin Biosynthesis CL(i-13:0/a-25:0/i-20:0/i-19:0) (SMP56826); Cardiolipin Biosynthesis CL(i-13:0/a-25:0/i-20:0/i-20:0) (SMP56827); Cardiolipin Biosynthesis CL(i-13:0/a-25:0/i-20:0/i-21:0) (SMP56828); Cardiolipin Biosynthesis CL(i-13:0/a-25:0/i-20:0/i-22:0) (SMP56829); Cardiolipin Biosynthesis CL(i-13:0/a-25:0/i-20:0/i-24:0) (SMP56830); Cardiolipin Biosynthesis CL(i-13:0/a-25:0/i-21:0/18:2(9Z,11Z)) (SMP56831); Cardiolipin Biosynthesis CL(i-13:0/a-25:0/i-21:0/a-13:0) (SMP56832); Cardiolipin Biosynthesis CL(i-13:0/a-25:0/i-21:0/a-15:0) (SMP56833); Cardiolipin Biosynthesis CL(i-13:0/a-25:0/i-21:0/a-17:0) (SMP56834); Cardiolipin Biosynthesis CL(i-13:0/a-25:0/i-21:0/a-21:0) (SMP56835); Cardiolipin Biosynthesis CL(i-13:0/a-25:0/i-21:0/a-25:0) (SMP56836); Cardiolipin Biosynthesis CL(i-13:0/a-25:0/i-21:0/i-12:0) (SMP56837); Cardiolipin Biosynthesis CL(i-13:0/a-25:0/i-21:0/i-13:0) (SMP56838); Cardiolipin Biosynthesis CL(i-13:0/a-25:0/i-21:0/i-14:0) (SMP56839); Cardiolipin Biosynthesis CL(i-13:0/a-25:0/i-21:0/i-15:0) (SMP56840); Cardiolipin Biosynthesis CL(i-13:0/a-25:0/i-21:0/i-16:0) (SMP56841); Cardiolipin Biosynthesis CL(i-13:0/a-25:0/i-21:0/i-17:0) (SMP56842); Cardiolipin Biosynthesis CL(i-13:0/a-25:0/i-21:0/i-18:0) (SMP56843); Cardiolipin Biosynthesis CL(i-13:0/a-25:0/i-21:0/i-19:0) (SMP56844); Cardiolipin Biosynthesis CL(i-13:0/a-25:0/i-21:0/i-20:0) (SMP56845); Cardiolipin Biosynthesis CL(i-13:0/a-25:0/i-21:0/i-21:0) (SMP56846); Cardiolipin Biosynthesis CL(i-13:0/a-25:0/i-21:0/i-22:0) (SMP56847); Cardiolipin Biosynthesis CL(i-13:0/a-25:0/i-21:0/i-24:0) (SMP56848); Cardiolipin Biosynthesis CL(i-13:0/a-25:0/i-22:0/18:2(9Z,11Z)) (SMP56849); Cardiolipin Biosynthesis CL(i-13:0/a-25:0/i-22:0/a-13:0) (SMP56850); Cardiolipin Biosynthesis CL(i-13:0/a-25:0/i-22:0/a-15:0) (SMP56851); Cardiolipin Biosynthesis CL(i-13:0/a-25:0/i-22:0/a-17:0) (SMP56852); Cardiolipin Biosynthesis CL(i-13:0/a-25:0/i-22:0/a-21:0) (SMP56853); Cardiolipin Biosynthesis CL(i-13:0/a-25:0/i-22:0/a-25:0) (SMP56854); Cardiolipin Biosynthesis CL(i-13:0/a-25:0/i-22:0/i-12:0) (SMP56855); Cardiolipin Biosynthesis CL(i-13:0/a-25:0/i-22:0/i-13:0) (SMP56856); Cardiolipin Biosynthesis CL(i-13:0/a-25:0/i-22:0/i-14:0) (SMP56857); Cardiolipin Biosynthesis CL(i-13:0/a-25:0/i-22:0/i-15:0) (SMP56858); Cardiolipin Biosynthesis CL(i-13:0/a-25:0/i-22:0/i-16:0) (SMP56859); Cardiolipin Biosynthesis CL(i-13:0/a-25:0/i-22:0/i-17:0) (SMP56860); Cardiolipin Biosynthesis CL(i-13:0/a-25:0/i-22:0/i-18:0) (SMP56861); Cardiolipin Biosynthesis CL(i-13:0/a-25:0/i-22:0/i-19:0) (SMP56862); Cardiolipin Biosynthesis CL(i-13:0/a-25:0/i-22:0/i-20:0) (SMP56863); Cardiolipin Biosynthesis CL(i-13:0/a-25:0/i-22:0/i-21:0) (SMP56864); Cardiolipin Biosynthesis CL(i-13:0/a-25:0/i-22:0/i-22:0) (SMP56865); Cardiolipin Biosynthesis CL(i-13:0/a-25:0/i-22:0/i-24:0) (SMP56866); Cardiolipin Biosynthesis CL(i-13:0/a-25:0/i-24:0/18:2(9Z,11Z)) (SMP56867); Cardiolipin Biosynthesis CL(i-13:0/a-25:0/i-24:0/a-13:0) (SMP56868); Cardiolipin Biosynthesis CL(i-13:0/a-25:0/i-24:0/a-15:0) (SMP56869); Cardiolipin Biosynthesis CL(i-13:0/a-25:0/i-24:0/a-17:0) (SMP56870); Cardiolipin Biosynthesis CL(i-13:0/a-25:0/i-24:0/a-21:0) (SMP56871); Cardiolipin Biosynthesis CL(i-13:0/a-25:0/i-24:0/a-25:0) (SMP56872); Cardiolipin Biosynthesis CL(i-13:0/a-25:0/i-24:0/i-12:0) (SMP56873); Cardiolipin Biosynthesis CL(i-13:0/a-25:0/i-24:0/i-13:0) (SMP56874); Cardiolipin Biosynthesis CL(i-13:0/a-25:0/i-24:0/i-14:0) (SMP56875); Cardiolipin Biosynthesis CL(i-13:0/a-25:0/i-24:0/i-15:0) (SMP56876); Cardiolipin Biosynthesis CL(i-13:0/a-25:0/i-24:0/i-16:0) (SMP56877); Cardiolipin Biosynthesis CL(i-13:0/a-25:0/i-24:0/i-17:0) (SMP56878); Cardiolipin Biosynthesis CL(i-13:0/a-25:0/i-24:0/i-18:0) (SMP56879); Cardiolipin Biosynthesis CL(i-13:0/a-25:0/i-24:0/i-19:0) (SMP56880); Cardiolipin Biosynthesis CL(i-13:0/a-25:0/i-24:0/i-20:0) (SMP56881); Cardiolipin Biosynthesis CL(i-13:0/a-25:0/i-24:0/i-21:0) (SMP56882); Cardiolipin Biosynthesis CL(i-13:0/a-25:0/i-24:0/i-22:0) (SMP56883); Cardiolipin Biosynthesis CL(i-13:0/a-25:0/i-24:0/i-24:0) (SMP56884); Cardiolipin Biosynthesis CL(i-13:0/i-12:0/18:2(9Z,11Z)/18:2(9Z,11Z)) (SMP56885); Cardiolipin Biosynthesis CL(i-13:0/i-12:0/18:2(9Z,11Z)/a-13:0) (SMP56886); Cardiolipin Biosynthesis CL(i-13:0/i-12:0/18:2(9Z,11Z)/a-15:0) (SMP56887); Cardiolipin Biosynthesis CL(i-13:0/i-12:0/18:2(9Z,11Z)/a-17:0) (SMP56888); Cardiolipin Biosynthesis CL(i-13:0/i-12:0/18:2(9Z,11Z)/a-21:0) (SMP56889); Cardiolipin Biosynthesis CL(i-13:0/i-12:0/18:2(9Z,11Z)/a-25:0) (SMP56890); Cardiolipin Biosynthesis CL(i-13:0/i-12:0/18:2(9Z,11Z)/i-12:0) (SMP56891); Cardiolipin Biosynthesis CL(i-13:0/i-12:0/18:2(9Z,11Z)/i-13:0) (SMP56892); Cardiolipin Biosynthesis CL(i-13:0/i-12:0/18:2(9Z,11Z)/i-14:0) (SMP56893); Cardiolipin Biosynthesis CL(i-13:0/i-12:0/18:2(9Z,11Z)/i-15:0) (SMP56894); Cardiolipin Biosynthesis CL(i-13:0/i-12:0/18:2(9Z,11Z)/i-16:0) (SMP56895); Cardiolipin Biosynthesis CL(i-13:0/i-12:0/18:2(9Z,11Z)/i-17:0) (SMP56896); Cardiolipin Biosynthesis CL(i-13:0/i-12:0/18:2(9Z,11Z)/i-18:0) (SMP56897); Cardiolipin Biosynthesis CL(i-13:0/i-12:0/18:2(9Z,11Z)/i-19:0) (SMP56898); Cardiolipin Biosynthesis CL(i-13:0/i-12:0/18:2(9Z,11Z)/i-20:0) (SMP56899); Cardiolipin Biosynthesis CL(i-13:0/i-12:0/18:2(9Z,11Z)/i-21:0) (SMP56900); Cardiolipin Biosynthesis CL(i-13:0/i-12:0/18:2(9Z,11Z)/i-22:0) (SMP56901); Cardiolipin Biosynthesis CL(i-13:0/i-12:0/18:2(9Z,11Z)/i-24:0) (SMP56902); Cardiolipin Biosynthesis CL(i-13:0/i-12:0/a-13:0/18:2(9Z,11Z)) (SMP56903); Cardiolipin Biosynthesis CL(i-13:0/i-12:0/a-13:0/a-13:0) (SMP56904); Cardiolipin Biosynthesis CL(i-13:0/i-12:0/a-13:0/a-15:0) (SMP56905); Cardiolipin Biosynthesis CL(i-13:0/i-12:0/a-13:0/a-17:0) (SMP56906); Cardiolipin Biosynthesis CL(i-13:0/i-12:0/a-13:0/a-21:0) (SMP56907); Cardiolipin Biosynthesis CL(i-13:0/i-12:0/a-13:0/a-25:0) (SMP56908); Cardiolipin Biosynthesis CL(i-13:0/i-12:0/a-13:0/i-12:0) (SMP56909); Cardiolipin Biosynthesis CL(i-13:0/i-12:0/a-13:0/i-13:0) (SMP56910); Cardiolipin Biosynthesis CL(i-13:0/i-12:0/a-13:0/i-14:0) (SMP56911); Cardiolipin Biosynthesis CL(i-13:0/i-12:0/a-13:0/i-15:0) (SMP56912); Cardiolipin Biosynthesis CL(i-13:0/i-12:0/a-13:0/i-16:0) (SMP56913); Cardiolipin Biosynthesis CL(i-13:0/i-12:0/a-13:0/i-17:0) (SMP56914); Cardiolipin Biosynthesis CL(i-13:0/i-12:0/a-13:0/i-18:0) (SMP56915); Cardiolipin Biosynthesis CL(i-13:0/i-12:0/a-13:0/i-19:0) (SMP56916); Cardiolipin Biosynthesis CL(i-13:0/i-12:0/a-13:0/i-20:0) (SMP56917); Cardiolipin Biosynthesis CL(i-13:0/i-12:0/a-13:0/i-21:0) (SMP56918); Cardiolipin Biosynthesis CL(i-13:0/i-12:0/a-13:0/i-22:0) (SMP56919); Cardiolipin Biosynthesis CL(i-13:0/i-12:0/a-13:0/i-24:0) (SMP56920); Cardiolipin Biosynthesis CL(i-13:0/i-12:0/a-15:0/18:2(9Z,11Z)) (SMP56921); Cardiolipin Biosynthesis CL(i-13:0/i-12:0/a-15:0/a-13:0) (SMP56922); Cardiolipin Biosynthesis CL(i-13:0/i-12:0/a-15:0/a-15:0) (SMP56923); Cardiolipin Biosynthesis CL(i-13:0/i-12:0/a-15:0/a-17:0) (SMP56924); Cardiolipin Biosynthesis CL(i-13:0/i-12:0/a-15:0/a-21:0) (SMP56925); Cardiolipin Biosynthesis CL(i-13:0/i-12:0/a-15:0/a-25:0) (SMP56926); Cardiolipin Biosynthesis CL(i-13:0/i-12:0/a-15:0/i-12:0) (SMP56927); Cardiolipin Biosynthesis CL(i-13:0/i-12:0/a-15:0/i-13:0) (SMP56928); Cardiolipin Biosynthesis CL(i-13:0/i-12:0/a-15:0/i-14:0) (SMP56929); Cardiolipin Biosynthesis CL(i-13:0/i-12:0/a-15:0/i-15:0) (SMP56930); Cardiolipin Biosynthesis CL(i-13:0/i-12:0/a-15:0/i-16:0) (SMP56931); Cardiolipin Biosynthesis CL(i-13:0/i-12:0/a-15:0/i-17:0) (SMP56932); Cardiolipin Biosynthesis CL(i-13:0/i-12:0/a-15:0/i-18:0) (SMP56933); Cardiolipin Biosynthesis CL(i-13:0/i-12:0/a-15:0/i-19:0) (SMP56934); Cardiolipin Biosynthesis CL(i-13:0/i-12:0/a-15:0/i-20:0) (SMP56935); Cardiolipin Biosynthesis CL(i-13:0/i-12:0/a-15:0/i-21:0) (SMP56936); Cardiolipin Biosynthesis CL(i-13:0/i-12:0/a-15:0/i-22:0) (SMP56937)

Protein: CDP-diacylglycerol--glycerol-3-phosphate 3-phosphatidyltransferase, mitochondrial (gene PGS1, UniProt Q32NB8, HMDBP03388, locus 17q25.3); also called PGP synthase 1, Phosphatidylglycerophosphate synthase 1 (part 59 of 80)